Fatty acid biosynthesis in Escherichia coli EC4402
Subsystem of AGORA2 Escherichia coli EC4402, a genome-scale metabolic model of Escherichia coli EC4402, version 2.01. It holds 3 reactions and 2 genes.

1. 3-Hydroxy-OPC4-CoA :NAD+ Oxidoreductase
   3-Hydroxy-OPC4-CoA + NAD+ <-> 3-Oxo-OPC4-CoA + H+ + NADH  (cytosol)
   Genes: ECEC4402_RS25835 or ECEC4402_RS17140

2. 3-Hydroxy-OPC6-CoA:NAD+ Oxidoreductase
   3-Hydroxy-OPC6-CoA + NAD+ <-> 3-Oxo-OPC6-CoA + H+ + NADH  (cytosol)
   Genes: ECEC4402_RS25835 or ECEC4402_RS17140

3. 3-Hydroxy-OPC8-CoA:NAD+ Oxidoreductase
   3-Hydroxy-OPC8-CoA + NAD+ <-> 3-Oxo-OPC8-CoA + H+ + NADH  (cytosol)
   Genes: ECEC4402_RS17140 or ECEC4402_RS25835

Genes: ECEC4402_RS25835, ECEC4402_RS17140